heparan sulfate biosynthesis in an organism or community that the file does not name
Subsystem of Mergem of draft translated to metanetx (mergem v1.1.0) (natJimenez/eukaryo_methods), a genome-scale metabolic model of an organism or community that the file does not name. It holds 8 reactions and 18 genes.
The model file names no subsystems; reactions are grouped by the subsystem or pathway that their identifiers have in BiGG, VMH, KEGG or MetaCyc, so a group may be only a fragment of its pathway.

reaction | equation | compartment | EC | gene rule | PMID
glucuronyl-galactosyl-proteoglycan 4-alpha-N-acetylglucosaminyltransferase | UDP-N-acetyl-α-D-glucosamine + a 3-O-[β-D-GlcA-(1→3)-β-D-Gal-(1→3)-β-D-Gal-(1→4)-β-D-Xyl]-L-seryl-[protein] → H+ + UDP + a 3-O-[α-D-GlcNAc-(1→4)-β-D-GlcA-(1→3)-β-D-Gal-(1→3)-β-D-Gal-(1→4)-β-D-Xyl]-L-seryl-[protein] | cytosol | - | gp_EGW__ONE____ZERO____THREE____THREE____SEVEN______FOUR____SIX______ONE__ or gp_EGW__ONE____ZERO____THREE____SEVEN____TWO______FOUR____SIX______ONE__ | -
N-acetylglucosaminyl-proteoglycan 4-β-glucuronosyltransferase | UDP-α-D-glucuronate + a 3-O-[α-D-GlcNAc-(1→4)-β-D-GlcA-(1→3)-β-D-Gal-(1→3)-β-D-Gal-(1→4)-β-D-Xyl]-L-seryl-[protein] → a 3-O-[β-D-GlcA-(1→3)-α-D-GlcNAc-(1→4)-β-D-GlcA-(1→3)-β-D-Gal-(1→3)-β-D-Gal-(1→4)-β-D-Xyl]-L-seryl-[protein] + UDP + H+ | cytosol | - | gp_EGW__ZERO____NINE____EIGHT____THREE____NINE______FOUR____SIX______ONE__ or gp_EGW__ONE____THREE____ONE____ONE____EIGHT______FOUR____SIX______ONE__ | -
N-acetylglucosaminyl-proteoglycan 4-β-glucuronosyltransferase | UDP-N-acetyl-α-D-glucosamine + a 3-O-[β-D-GlcA-(1→3)-α-D-GlcNAc-(1→4)-β-D-GlcA-(1→3)-β-D-Gal-(1→3)-β-D-Gal-(1→4)-β-D-Xyl]-L-seryl-[protein] → a 3-O-[α-D-GlcNAc-(1→4)-β-D-GlcA-(1→3)-α-D-GlcNAc-(1→4)-β-D-GlcA-(1→3)-β-D-Gal-(1→3)-β-D-Gal-(1→4)-β-D-Xyl]-L-seryl-[protein] + UDP + H+ | cytosol | - | gp_EGW__ONE____ZERO____THREE____THREE____SEVEN______FOUR____SIX______ONE__ or gp_EGW__ZERO____NINE____EIGHT____THREE____NINE______FOUR____SIX______ONE__ or gp_EGW__ONE____THREE____ONE____ONE____EIGHT______FOUR____SIX______ONE__ or gp_EGW__ONE____ZERO____TWO____ZERO____TWO______FOUR____SIX______ONE__ | -
[heparan sulfate]-glucosamine 3-O-sulfotransferase | a [heparan sulfate]-α-D-glucosamine + 3'-phosphoadenylyl-sulfate → a [heparan sulfate]-α-D-glucosamine 3-sulfate + adenosine 3',5'-bisphosphate + H+ | cytosol | - | gp_EGW__ZERO____SEVEN____ZERO____ONE____EIGHT______FOUR____SIX______ONE__ or gp_EGW__ZERO____FOUR____FOUR____THREE____FOUR______FOUR____SIX______ONE__ | -
heparosan-N-sulfate-glucuronate 5-epimerase | a [heparan-sulfate]-β-D-glucuronate ⇌ a [heparan sulfate]-α-L-iduronate | cytosol | - | gp_EGW__ZERO____FOUR____FIVE____FOUR____FOUR______FOUR____SIX______ONE__ | -
[heparan sulfate]-glucosamine N-sulfotransferase | a [heparan sulfate]-α-D-glucosamine + 3'-phosphoadenylyl-sulfate → a [heparan sulfate]-α-D-N-sulfoglucosamine + adenosine 3',5'-bisphosphate | cytosol | - | gp_EGW__ONE____ZERO____FIVE____FOUR____SEVEN______FOUR____SIX______ONE__ or gp_EGV__NINE____SEVEN____EIGHT____ZERO____SEVEN______FOUR____SIX______ONE__ or gp_EGW__ZERO____NINE____ZERO____THREE____SIX______FOUR____SIX______ONE__ or gp_EGW__ZERO____SIX____NINE____SEVEN____FIVE______FOUR____SIX______ONE__ or gp_EGW__ONE____THREE____EIGHT____NINE____ZERO______FOUR____SIX______ONE__ or gp_EGW__ONE____FIVE____TWO____EIGHT____FOUR______FOUR____SIX______ONE__ | -
[heparan sulfate]-glucosamine 3-sulfotransferase 1 | a [heparan sulfate]-α-D-N-sulfoglucosamine + 3'-phosphoadenylyl-sulfate → a [heparan sulfate]-α-D-N-sulfoglucosamine 3-O-sulfate + adenosine 3',5'-bisphosphate + H+ | cytosol | - | gp_EGW__ONE____THREE____ZERO____TWO____SIX______FOUR____SIX______ONE__ or gp_EGW__ZERO____SEVEN____ZERO____ONE____EIGHT______FOUR____SIX______ONE__ or gp_EGW__ZERO____FOUR____EIGHT____THREE____THREE______FOUR____SIX______ONE__ or gp_EGW__ONE____ZERO____TWO____ZERO____SEVEN______FOUR____SIX______ONE__ or gp_EGW__ONE____ZERO____EIGHT____TWO____FIVE______FOUR____SIX______ONE__ or gp_EGW__ZERO____FOUR____FOUR____THREE____FOUR______FOUR____SIX______ONE__ | -
[heparan sulfate]-glucosamine 3-O-sulfotransferase | a [heparan sulfate]-α-D-N-sulfoglucosamine + 3'-phosphoadenylyl-sulfate → a [heparan sulfate]-α-D-N-sulfoglucosamine 3-O-sulfate + adenosine 3',5'-bisphosphate + H+ | cytosol | - | gp_EGW__ZERO____SEVEN____ZERO____ONE____EIGHT______FOUR____SIX______ONE__ or gp_EGW__ONE____THREE____ZERO____TWO____SIX______FOUR____SIX______ONE__ or gp_EGW__ONE____ZERO____EIGHT____TWO____FIVE______FOUR____SIX______ONE__ | -